Pentose phosphate pathway in Paraclostridium bifermentans ATCC 638
Subsystem of AGORA2 Paraclostridium bifermentans ATCC 638, a genome-scale metabolic model of Paraclostridium bifermentans ATCC 638, version 2.01. It holds 15 reactions and 15 genes.
Reactions are grouped by the subsystem they have in other AGORA2 strains.

reaction | equation | compartment | EC | gene rule | PMID
Deoxyribokinase | ATP + 2-deoxy-D-ribose → 2-deoxy-D-ribose 5-phosphate(2-) + ADP + proton | cytoplasm | 2.7.1.15 | Paraclostridium_bifermentans_ATCC_638__.RAST.CDS.2059 or Paraclostridium_bifermentans_ATCC_638__.RAST.CDS.1535 | -
2-Deoxy-D-ribose-5-phosphate acetaldehyde-lyase | 2-deoxy-D-ribose 5-phosphate(2-) ⇌ Acetaldehyde + Glyceraldehyde 3-phosphate | cytoplasm | 4.1.2.4 | Paraclostridium_bifermentans_ATCC_638__.RAST.CDS.2755 or Paraclostridium_bifermentans_ATCC_638__.RAST.CDS.1800 | -
Transaldolase | Glyceraldehyde 3-phosphate + Sedoheptulose 7-phosphate ⇌ D-Erythrose 4-phosphate + D-Fructose 6-phosphate | cytoplasm | 2.2.1.2 | Paraclostridium_bifermentans_ATCC_638__.RAST.CDS.1797 or Paraclostridium_bifermentans_ATCC_638__.RAST.CDS.3103 or Paraclostridium_bifermentans_ATCC_638__.RAST.CDS.2057 | -
Sedoheptulose 1,7-bisphosphate D-glyceraldehyde-3-phosphate-lyase | Sedoheptulose 1,7-bisphosphate ⇌ Dihydroxyacetone phosphate + D-Erythrose 4-phosphate | cytoplasm | 4.1.2.13 | Paraclostridium_bifermentans_ATCC_638__.RAST.CDS.274 | -
Transketolase | D-Erythrose 4-phosphate + D-xylulose 5-phosphate(2-) ⇌ D-Fructose 6-phosphate + Glyceraldehyde 3-phosphate | cytoplasm | 2.2.1.1 | Paraclostridium_bifermentans_ATCC_638__.RAST.CDS.3074 or Paraclostridium_bifermentans_ATCC_638__.RAST.CDS.3075 | -
Transketolase | alpha-D-Ribose 5-phosphate + D-xylulose 5-phosphate(2-) ⇌ Glyceraldehyde 3-phosphate + Sedoheptulose 7-phosphate | cytoplasm | 2.2.1.1 | Paraclostridium_bifermentans_ATCC_638__.RAST.CDS.3074 or Paraclostridium_bifermentans_ATCC_638__.RAST.CDS.3075 | -
ATPSedoheptulose 7-phosphate 1-phosphotransferase | ATP + Sedoheptulose 7-phosphate → ADP + proton + Sedoheptulose 1,7-bisphosphate | cytoplasm | 2.7.1.11 | Paraclostridium_bifermentans_ATCC_638__.RAST.CDS.3043 | -
2-Deoxy-D-Ribose 1-Phosphate 1, 5-Phosphomutase Ec:5.4.2.7 | 2-Deoxy-D-ribose 1-phosphate ⇌ 2-deoxy-D-ribose 5-phosphate(2-) | cytoplasm | 5.4.2.7 | Paraclostridium_bifermentans_ATCC_638__.RAST.CDS.2626 | -
Phosphopentomutase | alpha-D-Ribose 1-phosphate ⇌ alpha-D-Ribose 5-phosphate | cytoplasm | 5.4.2.-, 5.4.2.2, 5.4.2.7 | Paraclostridium_bifermentans_ATCC_638__.RAST.CDS.2626 | -
Phosphoribosylpyrophosphate Synthetase | ATP + alpha-D-Ribose 5-phosphate ⇌ AMP + proton + 5-Phospho-alpha-D-ribose 1-diphosphate | cytoplasm | 2.7.6.1 | Paraclostridium_bifermentans_ATCC_638__.RAST.CDS.3121 | -
Ribose-5-Phosphate Isomerase | alpha-D-Ribose 5-phosphate ⇌ D-ribulose 5-phosphate(2-) | cytoplasm | 5.3.1.6 | Paraclostridium_bifermentans_ATCC_638__.RAST.CDS.3093 | -
Ribulose 5-Phosphate 3-Epimerase | D-ribulose 5-phosphate(2-) ⇌ D-xylulose 5-phosphate(2-) | cytoplasm | 5.1.3.1 | Paraclostridium_bifermentans_ATCC_638__.RAST.CDS.2678 | -
Ribokinase | ATP + D-ribose → ADP + proton + alpha-D-Ribose 5-phosphate | cytoplasm | 2.7.1.15 | Paraclostridium_bifermentans_ATCC_638__.RAST.CDS.2059 or Paraclostridium_bifermentans_ATCC_638__.RAST.CDS.1535 | -
L-ribulokinase (L-ribulose) | ATP + L-Ribulose → ADP + proton + L-Ribulose 5-phosphate | cytoplasm | 2.7.1.16 | - | -
Xylulokinase | ATP + D-xylulose → ADP + proton + D-xylulose 5-phosphate(2-) | cytoplasm | 2.7.1.17 | - | -

Genes: Paraclostridium_bifermentans_ATCC_638__.RAST.CDS.2059, Paraclostridium_bifermentans_ATCC_638__.RAST.CDS.1535, Paraclostridium_bifermentans_ATCC_638__.RAST.CDS.2755, Paraclostridium_bifermentans_ATCC_638__.RAST.CDS.1800, Paraclostridium_bifermentans_ATCC_638__.RAST.CDS.274, Paraclostridium_bifermentans_ATCC_638__.RAST.CDS.3043, Paraclostridium_bifermentans_ATCC_638__.RAST.CDS.2626, Paraclostridium_bifermentans_ATCC_638__.RAST.CDS.3121, Paraclostridium_bifermentans_ATCC_638__.RAST.CDS.2678, Paraclostridium_bifermentans_ATCC_638__.RAST.CDS.3093, Paraclostridium_bifermentans_ATCC_638__.RAST.CDS.1797, Paraclostridium_bifermentans_ATCC_638__.RAST.CDS.3103, Paraclostridium_bifermentans_ATCC_638__.RAST.CDS.2057, Paraclostridium_bifermentans_ATCC_638__.RAST.CDS.3074, Paraclostridium_bifermentans_ATCC_638__.RAST.CDS.3075